One subsystem of AGORA2 Escherichia coli EPEC C342 62, a genome-scale metabolic model of Escherichia coli EPEC C342 62, version 2.01: 15 reactions and 35 genes.

1. 2-Hydroxy-3-oxoadipate glyoxylate-lyase (carboxylating)
   2-Hydroxy-3-oxoadipate + CO2 ⇌ 2-Oxoglutarate + glyoxylate + H+  (cytosol)
   Genes: BE74_RS11055

2. glyoxalate carboligase, EC 4.1.1.47
   2 glyoxylate + H+ → 2-Hydroxy-3-oxopropanoate + CO2  (cytosol)
   Genes: BE74_RS20295 or WP_001298998.1

3. hydroxypyruvate isomerase, EC 5.3.1.22
   3-hydroxypyruvate ⇌ 2-Hydroxy-3-oxopropanoate  (cytosol)
   Genes: WP_000943558.1 or BE74_RS08135 or BE74_RS20290

4. tartronate semialdehyde reductase irreversible
   2-Hydroxy-3-oxopropanoate + H+ + NADH → D-glycerate + NAD+  (cytosol)
   Genes: (WP_001303675.1 or BE74_RS20285 or WP_000765839.1 or BE74_RS05915) or (WP_000765839.1 or BE74_RS05915 or WP_001303675.1 or BE74_RS20285)

5. Glycerate Kinase, EC 2.7.1.165, 2.7.1.31
   ATP + D-glycerate → D-Glycerate 2-phosphate + ADP + H+  (cytosol)
   Genes: WP_000789751.1 or BE74_RS10305 or BE74_RS14050

6. tartronate semialdehyde reductase, NADP, EC 1.1.1.60
   2-Hydroxy-3-oxopropanoate + H+ + NADPH ⇌ D-glycerate + NADP+  (cytosol)
   Genes: (BE74_RS20285 or WP_001303675.1 or BE74_RS05915 or WP_000765839.1) or (BE74_RS05915 or WP_000765839.1 or BE74_RS20285 or WP_001303675.1)

7. Glyoxylate Oxidase
   glyoxylate + H2O + NAD+ → 2 H+ + NADH + oxalate(2-)  (cytosol)
   Genes: WP_001075711.1 or WP_000115948.1 or WP_000153502.1 or WP_000183978.1

8. Glyoxylate synthase, reversible, EC 2.3.3.9
   CoA + H+ + L-malate ⇌ Acetyl-CoA + glyoxylate + H2O  (cytosol)
   Genes: 766166.3.4928_44.peg

9. Formate Dehydrogenase, EC 1.2.1.2
   Formate + NAD+ → CO2 + NADH  (cytosol)
   Genes: BE74_RS14660 or (BE74_RS14670 or BE74_RS14675) or BE74_RS14665 or BE74_RS14540 or (BE74_RS02165 or BE74_RS02170) or BE74_RS02180 or BE74_RS02175 or BE74_RS02160

10. Glycolaldehyde dehydrogenase, EC 1.2.1.21
   glycolaldehyde + H2O + NAD+ ⇌ glycolate + 2 H+ + NADH  (cytosol)
   Genes: BE74_RS14950

11. lacaldehyde reductase (S-propane-1,2-diol forming), EC 1.1.1.77
   H+ + (S)-lactaldehyde + NADH ⇌ (S)-propane-1,2-diol + NAD+  (cytosol)
   Genes: (WP_000013588.1 or BE74_RS07800) or (BE74_RS07800 or WP_000013588.1)

12. (R,R)-tartrate carboxy-lyase (D-glycerate-forming), irreversible
   H+ + L-tartrate → CO2 + D-glycerate  (cytosol)
   Genes: BE74_RS13285 and BE74_RS13285

13. L(+)-tartrate dehydratase, EC 4.2.1.32
   L-tartrate → H2O + Oxaloacetate  (cytosol)
   Genes: BE74_RS06210 or BE74_RS06215

14. tartrate dehydrogenase, EC 1.1.1.93
   NAD+ + L-tartrate ⇌ H+ + NADH + Oxaloglycolate  (cytosol)
   Genes: (BE74_RS13285 and BE74_RS13285) or (BE74_RS13285 or WP_000978511.1)

15. meso-Tartaric acid:NAD+ oxidoreductase, EC 1.1.1.93
   NAD+ + meso-Tartrate ⇌ H+ + NADH + Oxaloglycolate  (cytosol)
   Genes: (BE74_RS13285 and BE74_RS13285) or (WP_000978511.1 or BE74_RS13285)

Subsystem: Glyoxylate and dicarboxylate metabolism